One subsystem of MGYG000315127.gff (ParkinsonLab/ChickenGIT_modeling), a genome-scale metabolic model of an organism or community that the file does not name: 4 reactions and 2 genes.

1. 2-Deoxy-5-keto-D-gluconic acid 6-phosphate Dihydroxyacetone phosphate-lyase, EC 4.1.2.29
   DKHP <=> 3-Oxopropanoate + Glycerone-phosphate  (cytosol)
   Genes: MGYG000315127_5_37904_37095

2. 3-Oxopropanoate:NAD+ oxidoreductase (decarboxylating, CoA-acetylating), EC 1.2.1.18
   NAD + CoA + 3-Oxopropanoate => NADH + Acetyl-CoA + CO2  (cytosol)
   Genes: MGYG000315127_13_36934_38349
   KEGG R00705; MetaNetX MNXR101665

3. 3-Oxopropanoate:NADP+ oxidoreductase (decarboxylating, CoA-acetylating), EC 1.2.1.18
   CoA + NADP + 3-Oxopropanoate => Acetyl-CoA + NADPH + CO2  (cytosol)
   Genes: MGYG000315127_13_36934_38349
   KEGG R00706; MetaNetX MNXR106650

4. 3-oxopropanoate:NADP+ oxidoreductase (CoA-malonylating), EC 1.2.1.18
   CoA + NADP + 3-Oxopropanoate <=> H+ + NADPH + Malonyl-CoA  (cytosol)
   Genes: MGYG000315127_13_36934_38349
   KEGG R00740; MetaNetX MNXR106663

Subsystem: myo-inositol degradation I